GEM_ADVE_OB3b_pMMO_UT (junwony/OB3b_GEM): Carotenoid biosynthesis
Organism: an organism or community that the file does not name
3 reactions and 4 genes.
The model file names no subsystems; reactions are grouped by the subsystem or pathway that their identifiers have in BiGG, VMH, KEGG or MetaCyc, so a group may be only a fragment of its pathway.

1. Geranylgeranyl-diphosphate:geranylgeranyl-diphosphate geranylgeranyltransferase (rxn01489_c0), EC 2.5.1.32, 2.5.1.99
   2 Geranylgeranyl diphosphate => PPi + H+ + Prephytoene diphosphate  (cytosol)
   Genes: ADVE02_v2_12668 and ADVE02_v2_12669 and ADVE02_v2_12670 and ADVE02_v2_10022
   Rhea 22297, 22299; KEGG R02065; MetaNetX MNXR138705

2. prephytoene diphosphate:geranylgeranyl-diphosphate geranylgeranyltransferase (rxn02945_c0), EC 2.5.1.32
   Prephytoene diphosphate => PPi + H+ + 15-cis-Phytoene  (cytosol)
   Genes: ADVE02_v2_12668 and ADVE02_v2_10022 and ADVE02_v2_12669 and ADVE02_v2_12670
   Rhea 34482, 34480; KEGG R04218; MetaNetX MNXR139263

3. prephytoene diphosphate:geranylgeranyl-diphosphate geranylgeranyltransferase (rxn05031_c0), EC 2.5.1.32
   Prephytoene diphosphate => PPi + H+ + Phytoene  (cytosol)
   Genes: ADVE02_v2_12668 and ADVE02_v2_12669 and ADVE02_v2_10022 and ADVE02_v2_12670
   Rhea 10919; KEGG R07270; MetaNetX MNXR139516